One subsystem of KBase model GCF_000317575.1, a genome-scale metabolic model of Stanieria cyanosphaera PCC 7437: 6 reactions and 3 genes.
The model file names no subsystems; reactions are grouped by the subsystem or pathway that their identifiers have in BiGG, VMH, KEGG or MetaCyc, so a group may be only a fragment of its pathway.

1. 5-methyltetrahydrofolate:NADP+ oxidoreductase, EC 1.5.1.20
   NADP + 5-Methyltetrahydrofolate <-> NADPH + H+ + 5-10-Methylenetetrahydrofolate  (cytosol)
   Genes: STA7437_RS11415
   KEGG R01224

2. 5,10-methylenetetrahydrofolate:NADP+ oxidoreductase, EC 1.5.1.5
   NADP + 5-10-Methylenetetrahydrofolate <-> NADPH + 5-10-Methenyltetrahydrofolate  (cytosol)
   Genes: STA7437_RS08195
   KEGG R01220

3. 5,10-Methenyltetrahydrofolate 5-hydrolase(decyclizing), EC 3.5.4.9
   H2O + 5-10-Methenyltetrahydrofolate <-> H+ + 10-Formyltetrahydrofolate  (cytosol)
   Genes: STA7437_RS08195
   KEGG R01655

4. 5-methyltetrahydrofolate:NAD+ oxidoreductase, EC 1.5.1.20
   NAD + 5-Methyltetrahydrofolate <-> NADH + H+ + 5-10-Methylenetetrahydrofolate  (cytosol)
   Genes: STA7437_RS11415
   KEGG R07168

5. 5-Formyltetrahydrofolate cyclo-ligase (ADP-forming), EC 6.3.3.2
   ATP + 5-Formyltetrahydrofolate -> ADP + Phosphate + 5-10-Methenyltetrahydrofolate  (cytosol)
   Genes: STA7437_RS10720
   KEGG R02301

6. 5,6,7,8-Tetrahydrofolate:NADP+ oxidoreductase, EC 1.5.1.3
   NADPH + H+ + Dihydrofolate -> NADP + Tetrahydrofolate  (cytosol)
   KEGG R00939

Genes: STA7437_RS11415, STA7437_RS08195, STA7437_RS10720

Subsystem: One carbon pool by folate